One subsystem of Leaf67 (apachecolab/GEM-Generation-Pipeline), a genome-scale metabolic model of an organism or community that the file does not name: 1032 reactions and 340 genes (part 3 of 6).

reaction | equation | compartment | EC | gene rule | PMID
RXN-12960 | ATP + Maltose <=> ADP + H+ + Alpha-maltose 1-phosphate | cytosol | - | - | -
Maltosyltransferase  4 units specific | 2 Alpha-maltose 1-phosphate => Glycogen 4 units linear glucan + 2 Phosphate | cytosol | - | - | -
1 4 alpha glucan branching enzyme  glyg4n   bglyg4n | Glycogen 4 units linear glucan => Branching glycogen 4 units | cytosol | - | WP_056003962.1 | -
Glycogen phosphorylase  4 units | Branching glycogen 4 units + 4 Phosphate => 4 D-Glucose 1-phosphate | cytosol | - | WP_056003959.1 | -
Glycogen debranching enzyme  bglyg4n   glyg4n | Branching glycogen 4 units => Glycogen 4 units linear glucan | cytosol | - | WP_056003972.1 | -
MNXR86162 | Maltose + Phosphate => H_2O + Maltose 6'-phosphate | cytosol | - | WP_055998638.1 | -
Mannase | H_2O + Mannobiose (beta-1,4) => 2 D-Mannose | cytosol | - | WP_056002628.1 | -
Mannase | H_2O + Mannotriose (beta-1,4) => D-Mannose + Mannobiose (beta-1,4) | cytosol | - | WP_056002628.1 | -
Mannase | H_2O + Mannotetraose => D-Mannose + Mannotriose (beta-1,4) | cytosol | - | WP_056002628.1 | -
Mannotetraose transport via ABC transporter | ATP [cytosol] + H_2O [cytosol] + Mannotetraose [extracellular space] => ADP [cytosol] + H+ [cytosol] + Mannotetraose [cytosol] + Phosphate [cytosol] | several | - | - | -
1-O-Methyl-Beta-D-glucuronidase | H_2O + 1-O-methyl-Beta-D-glucuronate => D-Glucuronate + Methanol | cytosol | - | WP_082449618.1 | -
L-methionine transport via ABC system (periplasm) | ATP [cytosol] + H_2O [cytosol] + L-Methionine [periplasm] => ADP [cytosol] + H+ [cytosol] + L-Methionine [cytosol] + Phosphate [cytosol] | several | - | WP_056000941.1 | -
METRR | L-Methionine <=> D-Methionine | cytosol | - | WP_055996473.1 | -
L methionine R oxide  H2O2 | Hydrogen peroxide + L-Methionine => H_2O + L methionine R oxide | cytosol | - | WP_056000854.1 | -
Maltodextrin glucosidase  dextrin | Dextrin + 2 H_2O => 2 D-Glucose | cytosol | - | WP_235531742.1 | -
Molybdate transport via ABC system (periplasm) | ATP [cytosol] + H_2O [cytosol] + Molybdate [periplasm] => ADP [cytosol] + H+ [cytosol] + Molybdate [cytosol] + Phosphate [cytosol] | several | 3.6.3.29 | WP_056003020.1 or (WP_056002529.1 and WP_056003020.1) or (WP_056002526.1 and WP_056002529.1 and WP_056003020.1) | -
Methanesulfonate transport via ABC system (periplasm) | ATP [cytosol] + H_2O [cytosol] + Methanesulfonate [periplasm] => ADP [cytosol] + H+ [cytosol] + Methanesulfonate [cytosol] + Phosphate [cytosol] | several | - | WP_055994913.1 or WP_055999073.1 or WP_056002059.1 | -
NAD diphosphatase | H_2O + Nicotinamide adenine dinucleotide => AMP + 2 H+ + NMN | cytosol | 3.6.1.22, 3.6.1.9 | WP_055998603.1 or WP_056001768.1 or WP_056004333.1 | -
NADH hydratase | H_2O + Nicotinamide adenine dinucleotide - reduced => (R)-NADHX | cytosol | - | none (spontaneous) | -
NADHX epimerase | Adenosine 5'-(3-{5-[(2S)-5-carbamoyl-2-hydroxy-3,4-dihydropyridin-1-yl]-5-deoxy-?-D-ribofuranosyl} dihydrogen diphosphate) <=> (R)-NADHX | cytosol | - | WP_055999523.1 | -
NADPH hydratase | H_2O + Nicotinamide adenine dinucleotide phosphate - reduced => (R)-NADPHX | cytosol | - | none (spontaneous) | -
NADPHX epimerase | (R)-NADPHX <=> (S)-NADPHX | cytosol | - | WP_055999523.1 | -
NADPHX dehydratase | ADP + (S)-NADPHX => AMP + H+ + Nicotinamide adenine dinucleotide phosphate - reduced + Phosphate | cytosol | - | WP_055999523.1 | -
NAabc | ATP [cytosol] + H_2O [cytosol] + Sodium [extracellular space] => ADP [cytosol] + H+ [cytosol] + Sodium [cytosol] + Phosphate [cytosol] | several | - | WP_056002059.1 | -
N Formyl maleate deformylase | H_2O + N-Formyl maleamic acid => Formate + H+ + Maleamate | cytosol | 3.5.1.106 | WP_235531625.1 | -
Pyrazinamidase | H_2O + Maleamate => Maleate + Ammonium | cytosol | 3.5.1.107 | - | -
Maleate cis trans isomerase | Maleate <=> Fumarate | cytosol | 5.2.1.1 | - | -
Nickel transport via ABC system (uptake, periplasm) | ATP [cytosol] + H_2O [cytosol] + Nickel [periplasm] => ADP [cytosol] + H+ [cytosol] + Nickel [cytosol] + Phosphate [cytosol] | several | 3.6.3.24 | WP_055994913.1 or WP_056003650.1 | -
Nickle (Ni+2) transport out via proton antiport (periplasm) | H+ [periplasm] + Nickel [cytosol] => H+ [cytosol] + Nickel [periplasm] | several | - | WP_055999087.1 | -
Nickel transport via diffusion (extracellular to periplasm) | Nickel [extracellular space] <=> Nickel [periplasm] | several | - | WP_056002334.1 | -
Nickel transport out via antiport (periplasm) | H+ [periplasm] + Potassium [periplasm] + Nickel [cytosol] => H+ [cytosol] + Potassium [cytosol] + Nickel [periplasm] | several | - | WP_056002004.1 | -
Nucleoside-triphosphatase (ATP) | ATP + H_2O => ADP + H+ + Phosphate | cytosol | 3.6.1.15, 3.6.1.3, 3.6.1.5, 3.6.1.8, 3.6.3.1, 3.6.3.10, 3.6.3.11, 3.6.3.12, 3.6.3.14, 3.6.3.15, 3.6.3.16, 3.6.3.17, 3.6.3.18, 3.6.3.19, 3.6.3.2, 3.6.3.20, 3.6.3.21, 3.6.3.22, 3.6.3.23, 3.6.3.24, 3.6.3.25, 3.6.3.26, 3.6.3.27, 3.6.3.28, 3.6.3.29, 3.6.3.3, 3.6.3.30, 3.6.3.31, 3.6.3.32, 3.6.3.33, 3.6.3.34, 3.6.3.35, 3.6.3.36, 3.6.3.37, 3.6.3.38, 3.6.3.39, 3.6.3.4, 3.6.3.40, 3.6.3.41, 3.6.3.42, 3.6.3.43, 3.6.3.44, 3.6.3.46, 3.6.3.47, 3.6.3.48, 3.6.3.49, 3.6.3.5, 3.6.3.50, 3.6.3.51, 3.6.3.52, 3.6.3.53, 3.6.3.54, 3.6.3.6, 3.6.3.7, 3.6.3.8, 3.6.3.9, 3.6.4.1, 3.6.4.10, 3.6.4.11, 3.6.4.12, 3.6.4.13, 3.6.4.2, 3.6.4.3, 3.6.4.4, 3.6.4.5, 3.6.4.6, 3.6.4.7, 3.6.4.8, 3.6.4.9 | WP_055996481.1 | -
Nucleoside triphosphate pyrophosphorylase (gtp) | GTP + H_2O => GMP + H+ + Diphosphate | cytosol | 3.6.1.-, 3.6.1.8, 3.6.1.9 | WP_056003825.1 | -
Nucleoside triphosphate pyrophosphorylase (dctp) | DCTP + H_2O => DCMP + H+ + Diphosphate | cytosol | 3.6.1.12, 3.6.1.65, 3.6.1.9 | WP_055994697.1 or WP_056002705.1 or WP_056003825.1 | -
Nucleoside triphosphate pyrophosphorylase (ctp) | CTP + H_2O => CMP + H+ + Diphosphate | cytosol | 3.6.1.65, 3.6.1.8, 3.6.1.9 | WP_055994697.1 or WP_056003825.1 | -
Nucleoside triphosphate pyrophosphorylase (datp) | DATP + H_2O => DAMP + H+ + Diphosphate | cytosol | 3.6.1.19, 3.6.1.9 | WP_056003825.1 | -
Nucleoside triphosphate pyrophosphorylase (atp) | ATP + H_2O => AMP + H+ + Diphosphate | cytosol | 3.6.1.8, 3.6.1.9 | WP_056003825.1 | -
Oxepin-CoA hydrolase/ 3-oxo-5,6-dehydrosuberyl-CoA semialdehyde dehydrogenase (NADP+) | 2-oxepin-2(3H)-ylideneacetyl-CoA + 2 H_2O + Nicotinamide adenine dinucleotide phosphate => 3-oxo-5,6-dehydrosuberyl-CoA + 2 H+ + Nicotinamide adenine dinucleotide phosphate - reduced | cytosol | - | WP_056001771.1 | -
3-oxo-5,6-dehydrosuberyl-CoA thiolase | 3-oxo-5,6-dehydrosuberyl-CoA + Coenzyme A => 2,3-dehydroadipyl-CoA + Acetyl-CoA | cytosol | 2.3.1.223 | WP_055999455.1 and WP_056001381.1 | -
Phosphatidate transport via ABC system (n-C12:0, periplasm) | ATP [cytosol] + H_2O [cytosol] + 1,2-didodecanoyl-sn-glycerol 3-phosphate [cytosol] => ADP [cytosol] + H+ [cytosol] + 1,2-didodecanoyl-sn-glycerol 3-phosphate [periplasm] + Phosphate [cytosol] | several | - | WP_056001660.1 or WP_056625253.1 | -
Phosphatidate transport via ABC system (n-C14:0, periplasm) | ATP [cytosol] + H_2O [cytosol] + 1,2-ditetradecanoyl-sn-glycerol 3-phosphate [cytosol] => ADP [cytosol] + H+ [cytosol] + 1,2-ditetradecanoyl-sn-glycerol 3-phosphate [periplasm] + Phosphate [cytosol] | several | - | WP_056001660.1 or WP_056625253.1 | -
Phosphatidate phosphatase (periplasmic, n-C14:0) | H_2O + 1,2-ditetradecanoyl-sn-glycerol 3-phosphate => 1,2-Diacyl-sn-glycerol (ditetradecanoyl, n-C14:0) + Phosphate | periplasm | - | - | -
1,2 diacylglycerol transport via flipping (periplasm to cytoplasm, n-C14:0) | 1,2-Diacyl-sn-glycerol (ditetradecanoyl, n-C14:0) [periplasm] => 1,2-Diacyl-sn-glycerol (ditetradecanoyl, n-C14:0) [cytosol] | several | - | - | -
Phosphatidate transport via ABC system (n-C14:1, periplasm) | ATP [cytosol] + H_2O [cytosol] + 1,2-ditetradec-7-enoyl-sn-glycerol 3-phosphate [cytosol] => ADP [cytosol] + H+ [cytosol] + 1,2-ditetradec-7-enoyl-sn-glycerol 3-phosphate [periplasm] + Phosphate [cytosol] | several | - | WP_056001660.1 or WP_056625253.1 | -
Phosphatidate transport via ABC system (n-C16:0, periplasm) | ATP [cytosol] + H_2O [cytosol] + 1,2-dihexadecanoyl-sn-glycerol 3-phosphate [cytosol] => ADP [cytosol] + H+ [cytosol] + 1,2-dihexadecanoyl-sn-glycerol 3-phosphate [periplasm] + Phosphate [cytosol] | several | - | WP_056001660.1 or WP_056625253.1 | -
Phosphatidate transport via ABC system (n-C16:1, periplasm) | ATP [cytosol] + H_2O [cytosol] + 1,2-dihexadec-9-enoyl-sn-glycerol 3-phosphate [cytosol] => ADP [cytosol] + H+ [cytosol] + 1,2-dihexadec-9-enoyl-sn-glycerol 3-phosphate [periplasm] + Phosphate [cytosol] | several | - | WP_056001660.1 or WP_056625253.1 | -
Phospholipase A1 (phosphatidate, n-C16:1) (periplasm) | H_2O + 1,2-dihexadec-9-enoyl-sn-glycerol 3-phosphate => 2-hexadec-9-enoyl-sn-glycerol 3-phosphate + Hexadecenoate (n-C16:1) | periplasm | - | - | -
2-Acyl-sn-glycero-3-phosphatidate (n-C16:1) transporter via facilitated diffusion (periplasm) | 2-hexadec-9-enoyl-sn-glycerol 3-phosphate [periplasm] => 2-hexadec-9-enoyl-sn-glycerol 3-phosphate [cytosol] | several | - | - | -
Phosphatidate transport via ABC system (n-C18:0, periplasm) | ATP [cytosol] + H_2O [cytosol] + 1,2-dioctadecanoyl-sn-glycerol 3-phosphate [cytosol] => ADP [cytosol] + H+ [cytosol] + 1,2-dioctadecanoyl-sn-glycerol 3-phosphate [periplasm] + Phosphate [cytosol] | several | - | WP_056001660.1 or WP_056625253.1 | -
Phosphatidate phosphatase (periplasmic, n-C18:0) | H_2O + 1,2-dioctadecanoyl-sn-glycerol 3-phosphate => 1,2-Diacyl-sn-glycerol (dioctadecanoyl, n-C18:0) + Phosphate | periplasm | - | - | -
1,2 diacylglycerol transport via flipping (periplasm to cytoplasm, n-C18:0) | 1,2-Diacyl-sn-glycerol (dioctadecanoyl, n-C18:0) [periplasm] => 1,2-Diacyl-sn-glycerol (dioctadecanoyl, n-C18:0) [cytosol] | several | - | - | -
Phosphatidate transport via ABC system (n-C18:1, periplasm) | ATP [cytosol] + H_2O [cytosol] + 1,2-dioctadec-11-enoyl-sn-glycerol 3-phosphate [cytosol] => ADP [cytosol] + H+ [cytosol] + 1,2-dioctadec-11-enoyl-sn-glycerol 3-phosphate [periplasm] + Phosphate [cytosol] | several | - | WP_056001660.1 or WP_056625253.1 | -
Phosphatidate phosphatase (periplasmic, n-C18:1) | H_2O + 1,2-dioctadec-11-enoyl-sn-glycerol 3-phosphate => 1,2-Diacyl-sn-glycerol (dioctadec-11-enoyl, n-C18:1) + Phosphate | periplasm | - | - | -
1,2 diacylglycerol transport via flipping (periplasm to cytoplasm, n-C18:1) | 1,2-Diacyl-sn-glycerol (dioctadec-11-enoyl, n-C18:1) [periplasm] => 1,2-Diacyl-sn-glycerol (dioctadec-11-enoyl, n-C18:1) [cytosol] | several | - | - | -
Phosphatidate phosphatase (n-C16:1) | H_2O + 1,2-dihexadec-9-enoyl-sn-glycerol 3-phosphate => 1,2-Diacyl-sn-glycerol (dihexadec-9-enoyl, n-C16:1) + Phosphate | cytosol | - | WP_162235041.1 | -
Phosphatidate phosphatase (n-C18:1) | H_2O + 1,2-dioctadec-11-enoyl-sn-glycerol 3-phosphate => 1,2-Diacyl-sn-glycerol (dioctadec-11-enoyl, n-C18:1) + Phosphate | cytosol | - | WP_162235041.1 | -
Phosphatidylethanolamine transport via ABC system (n-C12:0, periplasm) | ATP [cytosol] + H_2O [cytosol] + Phosphatidylethanolamine (didodecanoyl, n-C12:0) [cytosol] => ADP [cytosol] + H+ [cytosol] + Phosphatidylethanolamine (didodecanoyl, n-C12:0) [periplasm] + Phosphate [cytosol] | several | - | WP_056001660.1 or WP_056625253.1 | -
Phospholipase A1 (phosphatidylethanolamine, n-C12:0) (periplasm) | H_2O + Phosphatidylethanolamine (didodecanoyl, n-C12:0) => 2-Acyl-sn-glycero-3-phosphoethanolamine (n-C12:0) + Dodecanoate (n-C12:0) + H+ | periplasm | - | - | -
2-Acyl-sn-glycero-3-phosphoethanolamine (n-C12:0) transporter via facilitated diffusion (periplasm) | 2-Acyl-sn-glycero-3-phosphoethanolamine (n-C12:0) [periplasm] => 2-Acyl-sn-glycero-3-phosphoethanolamine (n-C12:0) [cytosol] | several | - | - | -
2-acyl-glycerophospho-ethanolamine acyltransferase (n-C12:0) | 2-Acyl-sn-glycero-3-phosphoethanolamine (n-C12:0) + ATP + Dodecanoate (n-C12:0) => AMP + Phosphatidylethanolamine (didodecanoyl, n-C12:0) + Diphosphate | cytosol | - | WP_235531884.1 | -
Dodecanoate transport via proton symport | Dodecanoate (n-C12:0) [periplasm] + H+ [periplasm] => Dodecanoate (n-C12:0) [cytosol] + H+ [cytosol] | several | - | WP_082449811.1 | -
Fatty-acid-CoA ligase (dodecanoate transport via vectoral Co-A coupling) | ATP [cytosol] + Coenzyme A [cytosol] + Dodecanoate (n-C12:0) [periplasm] + H+ [periplasm] => AMP [cytosol] + Dodecanoyl-CoA (n-C12:0CoA) [cytosol] + H+ [cytosol] + Diphosphate [cytosol] | several | - | WP_055997052.1 | -
Acyl-CoA dehydrogenase (dodecanoyl-CoA) | Dodecanoyl-CoA (n-C12:0CoA) + Flavin adenine dinucleotide oxidized <=> Trans-Dodec-2-enoyl-CoA + Flavin adenine dinucleotide reduced | cytosol | 1.3.3.6, 1.3.8.7, 1.3.8.8, 1.3.99.-, 1.3.99.3 | WP_055994922.1 or WP_055997058.1 or WP_056004063.1 | -
3 hydroxyacyl Coa dehydratase   3R  3 hydroxydodecanoyl CoA | (R)-3-Hydroxydodecanoyl-CoA <=> Trans-Dodec-2-enoyl-CoA + H_2O | cytosol | - | WP_200910778.1 | -
Phosphatidylethanolamine transport via ABC system (n-C14:0, periplasm) | ATP [cytosol] + H_2O [cytosol] + Phosphatidylethanolamine (ditetradecanoyl, n-C14:0) [cytosol] => ADP [cytosol] + H+ [cytosol] + Phosphatidylethanolamine (ditetradecanoyl, n-C14:0) [periplasm] + Phosphate [cytosol] | several | - | WP_056001660.1 or WP_056625253.1 | -
Phospholipase A1 (phosphatidylethanolamine, n-C14:0) (periplasm) | H_2O + Phosphatidylethanolamine (ditetradecanoyl, n-C14:0) => 2-Acyl-sn-glycero-3-phosphoethanolamine (n-C14:0) + H+ + Tetradecanoate (n-C14:0) | periplasm | - | - | -
2-Acyl-sn-glycero-3-phosphoethanolamine (n-C14:0) transporter via facilitated diffusion (periplasm) | 2-Acyl-sn-glycero-3-phosphoethanolamine (n-C14:0) [periplasm] => 2-Acyl-sn-glycero-3-phosphoethanolamine (n-C14:0) [cytosol] | several | - | - | -
2-acyl-glycerophospho-ethanolamine acyltransferase (n-C14:0) | 2-Acyl-sn-glycero-3-phosphoethanolamine (n-C14:0) + ATP + Tetradecanoate (n-C14:0) => AMP + Phosphatidylethanolamine (ditetradecanoyl, n-C14:0) + Diphosphate | cytosol | - | WP_235531884.1 | -
Fatty-acid-CoA ligase (tetradecanoate transport via vectoral Co-A coupling) | ATP [cytosol] + Coenzyme A [cytosol] + H+ [periplasm] + Tetradecanoate (n-C14:0) [periplasm] => AMP [cytosol] + H+ [cytosol] + Diphosphate [cytosol] + Tetradecanoyl-CoA (n-C14:0CoA) [cytosol] | several | - | WP_055997052.1 | -
Acyl-CoA dehydrogenase (tetradecanoyl-CoA) | Flavin adenine dinucleotide oxidized + Tetradecanoyl-CoA (n-C14:0CoA) <=> Flavin adenine dinucleotide reduced + Trans-Tetradec-2-enoyl-CoA | cytosol | 1.3.3.6, 1.3.8.7, 1.3.8.8, 1.3.8.9, 1.3.99.-, 1.3.99.3 | WP_055994922.1 or WP_055997058.1 or WP_056004063.1 | -
Cis trans enoyl CoA isomerase  cis tetradec 2 enoyl CoA | Cis tetradec 2 enoyl CoATetradecenoyl CoA n C141 2Z CoA <=> Trans-Tetradec-2-enoyl-CoA | cytosol | - | - | -
3 hydroxyacyl Coa dehydratase   3R  3 hydroxytetradecanoyl CoA | (R)-3-hydroxytetradecanoyl-coa <=> H_2O + Trans-Tetradec-2-enoyl-CoA | cytosol | - | WP_200910778.1 | -
Phosphatidylethanolamine transport via ABC system (n-C14:1, periplasm) | ATP [cytosol] + H_2O [cytosol] + Phosphatidylethanolamine (ditetradec-7-enoyl, n-C14:1) [cytosol] => ADP [cytosol] + H+ [cytosol] + Phosphatidylethanolamine (ditetradec-7-enoyl, n-C14:1) [periplasm] + Phosphate [cytosol] | several | - | WP_056001660.1 or WP_056625253.1 | -
Phospholipase A1 (phosphatidylethanolamine, n-C14:1) (periplasm) | H_2O + Phosphatidylethanolamine (ditetradec-7-enoyl, n-C14:1) => 2-Acyl-sn-glycero-3-phosphoethanolamine (n-C14:1) + H+ + Tetradecenoate (n-C14:1) | periplasm | - | - | -
2-Acyl-sn-glycero-3-phosphoethanolamine (n-C14:1) transporter via facilitated diffusion (periplasm) | 2-Acyl-sn-glycero-3-phosphoethanolamine (n-C14:1) [periplasm] => 2-Acyl-sn-glycero-3-phosphoethanolamine (n-C14:1) [cytosol] | several | - | - | -
2-acyl-glycerophospho-ethanolamine acyltransferase (n-C14:1) | 2-Acyl-sn-glycero-3-phosphoethanolamine (n-C14:1) + ATP + Tetradecenoate (n-C14:1) => AMP + Phosphatidylethanolamine (ditetradec-7-enoyl, n-C14:1) + Diphosphate | cytosol | - | WP_235531884.1 | -
Fatty-acid-CoA ligase (tetradecenoate transport via vectoral Co-A coupling) | ATP [cytosol] + Coenzyme A [cytosol] + H+ [periplasm] + Tetradecenoate (n-C14:1) [periplasm] => AMP [cytosol] + H+ [cytosol] + Diphosphate [cytosol] + Tetradecenoyl-CoA (n-C14:1CoA) [cytosol] | several | - | WP_055997052.1 | -
Acyl CoA dehydrogenase  cis tetradec 7 enoyl CoA | Flavin adenine dinucleotide oxidized + Tetradecenoyl-CoA (n-C14:1CoA) <=> Flavin adenine dinucleotide reduced + Trans cis tetradeca 2 7 dienoyl CoA | cytosol | - | - | -
Phosphatidylethanolamine transport via ABC system (n-C18:1, periplasm) | ATP [cytosol] + H_2O [cytosol] + Phosphatidylethanolamine (dioctadec-11-enoyl, n-C18:1) [cytosol] => ADP [cytosol] + H+ [cytosol] + Phosphatidylethanolamine (dioctadec-11-enoyl, n-C18:1) [periplasm] + Phosphate [cytosol] | several | - | WP_056001660.1 or WP_056625253.1 | -
Phospholipase A1  phosphatidylethanolamine  n C181   periplasm | H_2O + Phosphatidylethanolamine (dioctadec-11-enoyl, n-C18:1) => 2-Acyl-sn-glycero-3-phosphoethanolamine (n-C18:1) + H+ + Vaccenic acid | periplasm | - | - | -
2-Acyl-sn-glycero-3-phosphoethanolamine (n-C18:1) transporter via facilitated diffusion (periplasm) | 2-Acyl-sn-glycero-3-phosphoethanolamine (n-C18:1) [periplasm] => 2-Acyl-sn-glycero-3-phosphoethanolamine (n-C18:1) [cytosol] | several | - | WP_056002895.1 | -
2-acyl-glycerophospho-ethanolamine acyltransferase (n-C18:1) | 2-Acyl-sn-glycero-3-phosphoethanolamine (n-C18:1) + ATP + Octadecenoate (n-C18:1) => AMP + Phosphatidylethanolamine (dioctadec-11-enoyl, n-C18:1) + Diphosphate | cytosol | - | WP_235531884.1 | -
Fatty acid CoA ligase  octadecenoate transport via vectoral Co A coupling | ATP [cytosol] + Coenzyme A [cytosol] + H+ [periplasm] + Vaccenic acid [periplasm] => AMP [cytosol] + H+ [cytosol] + Diphosphate [cytosol] + Vaccenyl coenzyme A [cytosol] | several | - | - | -
Acyl CoA dehydrogenase  vaccenyl CoA | Flavin adenine dinucleotide oxidized + Vaccenyl coenzyme A <=> Flavin adenine dinucleotide reduced + Trans cis octadeca 2 11 dienoyl CoA | cytosol | - | - | -
Phenyl ethylamine transport via ABC system  periplasm | ATP [cytosol] + H_2O [cytosol] + Phenethylamine [periplasm] => ADP [cytosol] + H+ [cytosol] + Phenethylamine [cytosol] + Phosphate [cytosol] | several | - | WP_056625253.1 | -
Phosphatidylglycerol transport via ABC system (n-C12:0, periplasm) | ATP [cytosol] + H_2O [cytosol] + Phosphatidylglycerol (didodecanoyl, n-C12:0) [cytosol] => ADP [cytosol] + H+ [cytosol] + Phosphatidylglycerol (didodecanoyl, n-C12:0) [periplasm] + Phosphate [cytosol] | several | - | WP_056001660.1 or WP_056625253.1 | -
Phosphatidylglycerol transport via ABC system (n-C14:0, periplasm) | ATP [cytosol] + H_2O [cytosol] + Phosphatidylglycerol (ditetradecanoyl, n-C14:0) [cytosol] => ADP [cytosol] + H+ [cytosol] + Phosphatidylglycerol (ditetradecanoyl, n-C14:0) [periplasm] + Phosphate [cytosol] | several | - | WP_056001660.1 or WP_056625253.1 | -
Cardiolipin synthase (periplasmic, n-C14:0) | 2 Phosphatidylglycerol (ditetradecanoyl, n-C14:0) <=> Cardiolipin (tetratetradecanoyl, n-C14:0) + Glycerol | periplasm | - | WP_056000834.1 | -
Cardiolipin hydrolase (periplasm, n-C14:0) | Cardiolipin (tetratetradecanoyl, n-C14:0) + H_2O => H+ + 1,2-ditetradecanoyl-sn-glycerol 3-phosphate + Phosphatidylglycerol (ditetradecanoyl, n-C14:0) | periplasm | - | - | -
Phospholipase A1 (phosphatidylglycerol, n-C14:0) (periplasm) | H_2O + Phosphatidylglycerol (ditetradecanoyl, n-C14:0) => 2-Acyl-sn-glycero-3-phosphoglycerol (n-C14:0) + H+ + Tetradecanoate (n-C14:0) | periplasm | - | - | -
2-Acyl-sn-glycero-3-phosphoglycerol (n-C14:0) transporter via facilitated diffusion (periplasm) | 2-Acyl-sn-glycero-3-phosphoglycerol (n-C14:0) [periplasm] => 2-Acyl-sn-glycero-3-phosphoglycerol (n-C14:0) [cytosol] | several | - | - | -
2-acyl-glycerophospho-glycerol acyltransferase (n-C14:0) | 2-Acyl-sn-glycero-3-phosphoglycerol (n-C14:0) + ATP + Tetradecanoate (n-C14:0) => AMP + Phosphatidylglycerol (ditetradecanoyl, n-C14:0) + Diphosphate | cytosol | - | WP_235531884.1 | -
Cardiolipin synthase (periplasmic, n-C18:0) | 2 Phosphatidylglycerol (dioctadecanoyl, n-C18:0) <=> Cardiolipin (tetraoctadecanoyl, n-C18:0) + Glycerol | periplasm | - | WP_056000834.1 | -
Cardiolipin hydrolase (periplasm, n-C18:0) | Cardiolipin (tetraoctadecanoyl, n-C18:0) + H_2O => H+ + 1,2-dioctadecanoyl-sn-glycerol 3-phosphate + Phosphatidylglycerol (dioctadecanoyl, n-C18:0) | periplasm | - | - | -
Phospholipase A1 (phosphatidylglycerol, n-C18:0) (periplasm) | H_2O + Phosphatidylglycerol (dioctadecanoyl, n-C18:0) => 2-Acyl-sn-glycero-3-phosphoglycerol (n-C18:0) + H+ + Octadecanoate (n-C18:0) | periplasm | - | - | -
2-Acyl-sn-glycero-3-phosphoglycerol (n-C18:0) transporter via facilitated diffusion (periplasm) | 2-Acyl-sn-glycero-3-phosphoglycerol (n-C18:0) [periplasm] => 2-Acyl-sn-glycero-3-phosphoglycerol (n-C18:0) [cytosol] | several | - | WP_056002895.1 | -
2-acyl-glycerophospho-glycerol acyltransferase (n-C18:0) | 2-Acyl-sn-glycero-3-phosphoglycerol (n-C18:0) + ATP + Octadecanoate (n-C18:0) => AMP + Phosphatidylglycerol (dioctadecanoyl, n-C18:0) + Diphosphate | cytosol | - | WP_235531884.1 | -
Phosphatidylglycerol transport via ABC system (n-C18:0, periplasm) | ATP [cytosol] + H_2O [cytosol] + Phosphatidylglycerol (dioctadecanoyl, n-C18:0) [cytosol] => ADP [cytosol] + H+ [cytosol] + Phosphatidylglycerol (dioctadecanoyl, n-C18:0) [periplasm] + Phosphate [cytosol] | several | - | WP_056001660.1 or WP_056625253.1 | -
Fatty-acid-CoA ligase (octadecanoate transport via vectoral Co-A coupling) | ATP [cytosol] + Coenzyme A [cytosol] + H+ [periplasm] + Octadecanoate (n-C18:0) [periplasm] => AMP [cytosol] + H+ [cytosol] + Diphosphate [cytosol] + Stearoyl-CoA (n-C18:0CoA) [cytosol] | several | - | WP_055997052.1 | -
Acyl-CoA dehydrogenase (octadecanoyl-CoA) | Flavin adenine dinucleotide oxidized + Stearoyl-CoA (n-C18:0CoA) <=> Flavin adenine dinucleotide reduced + Trans-Octadec-2-enoyl-CoA | cytosol | - | WP_055994922.1 or WP_056004063.1 | -
Cardiolipin synthase (periplasmic, n-C18:1) | 2 Phosphatidylglycerol (dioctadec-11-enoyl, n-C18:1) <=> Cardiolipin (tetraoctadec-11-enoyl, n-C18:1) + Glycerol | periplasm | - | WP_056000834.1 | -
Cardiolipin hydrolase (periplasm, n-C18:1) | Cardiolipin (tetraoctadec-11-enoyl, n-C18:1) + H_2O => H+ + 1,2-dioctadec-11-enoyl-sn-glycerol 3-phosphate + Phosphatidylglycerol (dioctadec-11-enoyl, n-C18:1) | periplasm | - | - | -
Phospholipase A1 (phosphatidylglycerol, n-C18:1) (periplasm) | H_2O + Phosphatidylglycerol (dioctadec-11-enoyl, n-C18:1) => 2-Acyl-sn-glycero-3-phosphoglycerol (n-C18:1) + H+ + Octadecenoate (n-C18:1) | periplasm | - | - | -
2-Acyl-sn-glycero-3-phosphoglycerol (n-C18:1) transporter via facilitated diffusion (periplasm) | 2-Acyl-sn-glycero-3-phosphoglycerol (n-C18:1) [periplasm] => 2-Acyl-sn-glycero-3-phosphoglycerol (n-C18:1) [cytosol] | several | - | WP_056002895.1 | -
2-acyl-glycerophospho-glycerol acyltransferase (n-C18:1) | 2-Acyl-sn-glycero-3-phosphoglycerol (n-C18:1) + ATP + Octadecenoate (n-C18:1) => AMP + Phosphatidylglycerol (dioctadec-11-enoyl, n-C18:1) + Diphosphate | cytosol | - | WP_235531884.1 | -
Phosphatidylglycerol transport via ABC system (n-C18:1, periplasm) | ATP [cytosol] + H_2O [cytosol] + Phosphatidylglycerol (dioctadec-11-enoyl, n-C18:1) [cytosol] => ADP [cytosol] + H+ [cytosol] + Phosphatidylglycerol (dioctadec-11-enoyl, n-C18:1) [periplasm] + Phosphate [cytosol] | several | - | WP_056001660.1 or WP_056625253.1 | -
Fatty-acid-CoA ligase (octadecenoate transport via vectoral Co-A coupling) | ATP [cytosol] + Coenzyme A [cytosol] + H+ [periplasm] + Octadecenoate (n-C18:1) [periplasm] => AMP [cytosol] + H+ [cytosol] + Octadecenoyl-CoA (n-C18:1CoA) [cytosol] + Diphosphate [cytosol] | several | - | WP_055997052.1 | -
Acyl CoA dehydrogenase  acyl CoA dehydrogenase  oleicyl CoA   C181d9 | Flavin adenine dinucleotide oxidized + Octadecenoyl-CoA (n-C18:1CoA) <=> Flavin adenine dinucleotide reduced + Trans cis octadeca 2 9 dienoyl CoA | cytosol | - | - | -
Phosphatidylglycerol transport via ABC system (n-C14:1, periplasm) | ATP [cytosol] + H_2O [cytosol] + Phosphatidylglycerol (ditetradec-7-enoyl, n-C14:1) [cytosol] => ADP [cytosol] + H+ [cytosol] + Phosphatidylglycerol (ditetradec-7-enoyl, n-C14:1) [periplasm] + Phosphate [cytosol] | several | - | WP_056001660.1 or WP_056625253.1 | -
Phospholipase A1 (phosphatidylglycerol, n-C14:1) (periplasm) | H_2O + Phosphatidylglycerol (ditetradec-7-enoyl, n-C14:1) => 2-Acyl-sn-glycero-3-phosphoglycerol (n-C14:1) + H+ + Tetradecenoate (n-C14:1) | periplasm | - | - | -
2-Acyl-sn-glycero-3-phosphoglycerol (n-C14:1) transporter via facilitated diffusion (periplasm) | 2-Acyl-sn-glycero-3-phosphoglycerol (n-C14:1) [periplasm] => 2-Acyl-sn-glycero-3-phosphoglycerol (n-C14:1) [cytosol] | several | - | - | -
2-acyl-glycerophospho-glycerol acyltransferase (n-C14:1) | 2-Acyl-sn-glycero-3-phosphoglycerol (n-C14:1) + ATP + Tetradecenoate (n-C14:1) => AMP + Phosphatidylglycerol (ditetradec-7-enoyl, n-C14:1) + Diphosphate | cytosol | - | WP_235531884.1 | -
Phosphatidylglycerol transport via ABC system (n-C16:0, periplasm) | ATP [cytosol] + H_2O [cytosol] + Phosphatidylglycerol (dihexadecanoyl, n-C16:0) [cytosol] => ADP [cytosol] + H+ [cytosol] + Phosphatidylglycerol (dihexadecanoyl, n-C16:0) [periplasm] + Phosphate [cytosol] | several | - | WP_056001660.1 or WP_056625253.1 | -
Phospholipase A1 (phosphatidylglycerol, n-C16:0) (periplasm) | H_2O + Phosphatidylglycerol (dihexadecanoyl, n-C16:0) => 2-Acyl-sn-glycero-3-phosphoglycerol (n-C16:0) + H+ + Hexadecanoate (n-C16:0) | periplasm | - | - | -
2-Acyl-sn-glycero-3-phosphoglycerol (n-C16:0) transporter via facilitated diffusion (periplasm) | 2-Acyl-sn-glycero-3-phosphoglycerol (n-C16:0) [periplasm] => 2-Acyl-sn-glycero-3-phosphoglycerol (n-C16:0) [cytosol] | several | - | WP_056002895.1 | -
2-acyl-glycerophospho-glycerol acyltransferase (n-C16:0) | 2-Acyl-sn-glycero-3-phosphoglycerol (n-C16:0) + ATP + Hexadecanoate (n-C16:0) => AMP + Phosphatidylglycerol (dihexadecanoyl, n-C16:0) + Diphosphate | cytosol | - | WP_235531884.1 | -
CLS | CDP-1,2-dihexadecanoylglycerol + Phosphatidylglycerol (dihexadecanoyl, n-C16:0) <=> Cardiolipin (tetrahexadecanoyl, n-C16:0) + CMP + H+ | cytosol | - | - | -
Fatty-acid-CoA ligase (hexadecanoate transport via vectoral Co-A coupling) | ATP [cytosol] + Coenzyme A [cytosol] + H+ [periplasm] + Hexadecanoate (n-C16:0) [periplasm] => AMP [cytosol] + H+ [cytosol] + Palmitoyl-CoA (n-C16:0CoA) [cytosol] + Diphosphate [cytosol] | several | - | WP_055997052.1 | -
Acyl-CoA dehydrogenase (hexadecanoyl-CoA) | Flavin adenine dinucleotide oxidized + Palmitoyl-CoA (n-C16:0CoA) <=> Flavin adenine dinucleotide reduced + Trans-Hexadec-2-enoyl-CoA | cytosol | 1.3.3.6, 1.3.8.7, 1.3.8.8, 1.3.8.9, 1.3.99.-, 1.3.99.3 | WP_055994922.1 or WP_056004063.1 | -
Phosphatidylglycerophosphate transport via ABC system (n-C12:0, periplasm) | ATP [cytosol] + H_2O [cytosol] + Phosphatidylglycerophosphate (didodecanoyl, n-C12:0) [cytosol] => ADP [cytosol] + H+ [cytosol] + Phosphatidylglycerophosphate (didodecanoyl, n-C12:0) [periplasm] + Phosphate [cytosol] | several | - | WP_056001660.1 or WP_056625253.1 | -
Phosphatidylglycerophosphate transport via ABC system (n-C14:0, periplasm) | ATP [cytosol] + H_2O [cytosol] + Phosphatidylglycerophosphate (ditetradecanoyl, n-C14:0) [cytosol] => ADP [cytosol] + H+ [cytosol] + Phosphatidylglycerophosphate (ditetradecanoyl, n-C14:0) [periplasm] + Phosphate [cytosol] | several | - | WP_056001660.1 or WP_056625253.1 | -
Phosphatidylglycerol phosphate phosphatase (periplasm, n-C14:0) | H_2O + Phosphatidylglycerophosphate (ditetradecanoyl, n-C14:0) => Phosphatidylglycerol (ditetradecanoyl, n-C14:0) + Phosphate | periplasm | - | - | -
Phosphatidylglycerophosphate transport via ABC system (n-C14:1, periplasm) | ATP [cytosol] + H_2O [cytosol] + Phosphatidylglycerophosphate (ditetradec-7-enoyl, n-C14:1) [cytosol] => ADP [cytosol] + H+ [cytosol] + Phosphatidylglycerophosphate (ditetradec-7-enoyl, n-C14:1) [periplasm] + Phosphate [cytosol] | several | - | WP_056001660.1 or WP_056625253.1 | -
Phosphatidylglycerol phosphate phosphatase (periplasm, n-C14:1) | H_2O + Phosphatidylglycerophosphate (ditetradec-7-enoyl, n-C14:1) => Phosphatidylglycerol (ditetradec-7-enoyl, n-C14:1) + Phosphate | periplasm | - | - | -
Phosphatidylglycerophosphate transport via ABC system (n-C16:0, periplasm) | ATP [cytosol] + H_2O [cytosol] + Phosphatidylglycerophosphate (dihexadecanoyl, n-C16:0) [cytosol] => ADP [cytosol] + H+ [cytosol] + Phosphatidylglycerophosphate (dihexadecanoyl, n-C16:0) [periplasm] + Phosphate [cytosol] | several | - | WP_056001660.1 or WP_056625253.1 | -
Phosphatidylglycerophosphate transport via ABC system (n-C16:1, periplasm) | ATP [cytosol] + H_2O [cytosol] + Phosphatidylglycerophosphate (dihexadec-9-enoyl, n-C16:1) [cytosol] => ADP [cytosol] + H+ [cytosol] + Phosphatidylglycerophosphate (dihexadec-9-enoyl, n-C16:1) [periplasm] + Phosphate [cytosol] | several | - | WP_056001660.1 or WP_056625253.1 | -
Phosphatidylglycerophosphate transport via ABC system (n-C18:0, periplasm) | ATP [cytosol] + H_2O [cytosol] + Phosphatidylglycerophosphate (dioctadecanoyl, n-C18:0) [cytosol] => ADP [cytosol] + H+ [cytosol] + Phosphatidylglycerophosphate (dioctadecanoyl, n-C18:0) [periplasm] + Phosphate [cytosol] | several | - | WP_056001660.1 or WP_056625253.1 | -
Phosphatidylglycerophosphate transport via ABC system (n-C18:1, periplasm) | ATP [cytosol] + H_2O [cytosol] + Phosphatidylglycerophosphate (dioctadec-11-enoyl, n-C18:1) [cytosol] => ADP [cytosol] + H+ [cytosol] + Phosphatidylglycerophosphate (dioctadec-11-enoyl, n-C18:1) [periplasm] + Phosphate [cytosol] | several | - | WP_056001660.1 or WP_056625253.1 | -
Protoheme transport via ABC system  periplasm to cytosol | ATP [cytosol] + H_2O [cytosol] + Protoheme [periplasm] => ADP [cytosol] + H+ [cytosol] + Protoheme [cytosol] + Phosphate [cytosol] | several | - | WP_056000515.1 and WP_056000518.1 | -
Protoheme transport via ABC system (periplasm) | ATP [cytosol] + H_2O [cytosol] + Protoheme [cytosol] => ADP [cytosol] + H+ [cytosol] + Protoheme [periplasm] + Phosphate [cytosol] | several | 3.6.3.41 | WP_055994520.1 or WP_055996692.1 or (WP_055996692.1 and WP_082449252.1) or (WP_055996695.1 and WP_082449252.1) | -
D Amino acid dehydrogenase  phe D | Flavin adenine dinucleotide oxidized + H_2O + 2 H+ + D-phenylalanine => Flavin adenine dinucleotide reduced + Ammonium + Phenylpyruvate | cytosol | - | WP_055995665.1 or WP_056001709.1 | -
Phosphate transport via ABC system (uptake, periplasm) | ATP [cytosol] + H_2O [cytosol] + Phosphate [periplasm] => ADP [cytosol] + H+ [cytosol] + 2 Phosphate [cytosol] | several | 3.6.3.27 | WP_056002936.1 or (WP_056002936.1 and WP_056002942.1) | -
Phosphate transport via ABC system  uptake  periplasm | ATP [cytosol] + H_2O [cytosol] + Diphosphate [periplasm] => ADP [cytosol] + H+ [cytosol] + Phosphate [cytosol] + Diphosphate [cytosol] | several | - | WP_056002936.1 | -
L-Prolinylglycine (Pro-Gly) transport via ABC system (periplasm) | ATP [cytosol] + H_2O [cytosol] + L-Prolinylglycine [periplasm] => ADP [cytosol] + H+ [cytosol] + Phosphate [cytosol] + L-Prolinylglycine [cytosol] | several | - | WP_055996461.1 or (WP_055996461.1 and WP_055996464.1) | -
3 hydroxyacyl Coa dehydratase   3R  3 hydroxyphenyloctanoyl CoA | 3 Hydroxyphenyloctanoyl CoA <=> H_2O + Phenyl octa 2 enoyl CoA | cytosol | - | WP_056004381.1 or WP_200910778.1 | -
3 hydroxyacyl Coa dehydratase   3R  3 hydroxyphenylhexanoyl CoA | 3 Hydroxyphenylhexanoyl CoA <=> H_2O + Phenyl hexa 2 enoyl CoA | cytosol | - | WP_056004381.1 or WP_200910778.1 | -
3 hydroxyacyl Coa dehydratase   3R  3 hydroxyphenylbutanoyl CoA | 3 Hydroxyphenylbutanoyl CoA <=> H_2O + 4 Phenyl but 2 enoyl CoA | cytosol | - | WP_200910778.1 | -
3 hydroxyacyl Coa dehydratase   3R  3 hydroxyhexanoyl CoA | (R)-Hydroxyhexanoyl-CoA <=> H_2O + Trans-Hex-2-enoyl-CoA | cytosol | - | WP_056004381.1 or WP_200910778.1 | -
3 hydroxyacyl Coa dehydratase   3R  3 hydroxy 5Z 8Z  tetradecedienyl CoA | 3 hydroxy 5Z 8Z tetradecedienyl CoA <=> H_2O + Trans cis cis tetradec 2 5 8 trienoyl CoA | cytosol | - | WP_200910778.1 | -
3 hydroxyacyl Coa dehydratase   3R  3 hydroxyoctanoyl CoA | (R)-Hydroxyoctanoyl-CoA <=> H_2O + Trans-Oct-2-enoyl-CoA | cytosol | - | WP_056004381.1 or WP_200910778.1 | -
3 hydroxyacyl Coa dehydratase   3R  3 hydroxydecanoyl CoA | (R)-Hydroxydecanoyl-CoA <=> Trans-Dec-2-enoyl-CoA + H_2O | cytosol | - | WP_200910778.1 | -
R hydroxy acyl CoA thioesterase  C100 | (R)-Hydroxydecanoyl-CoA + H_2O => 3 hydroxydecanoic acid + Coenzyme A + H+ | cytosol | - | WP_200910764.1 | -
R 3 Hydroxyacid Acyl CoA Synthetase  C100 | 3 hydroxydecanoic acid + ATP + Coenzyme A => (R)-Hydroxydecanoyl-CoA + AMP + Diphosphate | cytosol | - | - | -
R hydroxy acyl CoA thioesterase  C120 | (R)-3-Hydroxydodecanoyl-CoA + H_2O => 3 Hydroxydodecanoic acid + Coenzyme A + H+ | cytosol | - | WP_200910764.1 | -
R 3 Hydroxyacid Acyl CoA Synthetase  C120 | 3 Hydroxydodecanoic acid + ATP + Coenzyme A => (R)-3-Hydroxydodecanoyl-CoA + AMP + Diphosphate | cytosol | - | - | -
R  Hydroxyacyl CoANADP oxidoreductase | 3-Oxododecanoyl-CoA + H+ + Nicotinamide adenine dinucleotide phosphate - reduced <=> (R)-3-Hydroxydodecanoyl-CoA + Nicotinamide adenine dinucleotide phosphate | cytosol | - | WP_056003576.1 | -
R hydroxy acyl CoA thioesterase  C121 | (R)-Hydroxydodecanoyl-5-en-CoA + H_2O => 3 Hydroxydodecanoic 5 en acid + Coenzyme A + H+ | cytosol | - | WP_200910764.1 | -
R 3 Hydroxyacid Acyl CoA Synthetase  C121 | 3 Hydroxydodecanoic 5 en acid + ATP + Coenzyme A => (R)-Hydroxydodecanoyl-5-en-CoA + AMP + Diphosphate | cytosol | - | - | -
R  Hydroxyacyl CoANADP oxidoreductase | 3 oxo 5Z dodedecenyl CoA + H+ + Nicotinamide adenine dinucleotide phosphate - reduced <=> (R)-Hydroxydodecanoyl-5-en-CoA + Nicotinamide adenine dinucleotide phosphate | cytosol | - | WP_056003576.1 | -
R hydroxy acyl CoA thioesterase  C121d6 | 3 hydroxy 6Z dodedecenyl CoA + H_2O => 3 Hydroxydodecanoic 6 en acid + Coenzyme A + H+ | cytosol | - | WP_200910764.1 | -
R 3 Hydroxyacid Acyl CoA Synthetase  C121d6 | 3 Hydroxydodecanoic 6 en acid + ATP + Coenzyme A => 3 hydroxy 6Z dodedecenyl CoA + AMP + Diphosphate | cytosol | - | - | -
R hydroxy acyl CoA thioesterase  C140 | (R)-3-hydroxytetradecanoyl-coa + H_2O => 3 Hydroxytetradecanoic acid + Coenzyme A + H+ | cytosol | - | WP_200910764.1 | -
R 3 Hydroxyacid Acyl CoA Synthetase  C140 | 3 Hydroxytetradecanoic acid + ATP + Coenzyme A => (R)-3-hydroxytetradecanoyl-coa + AMP + Diphosphate | cytosol | - | - | -

Subsystem: G